Microbial metabolism in diverse environments - Chryseobacterium gleum (part 1 of 2)
KEGG pathway cgle01120
Organism: Chryseobacterium gleum (Prokaryotes > Bacteria > Bacteroidota > Chryseobacterium)
The steps and any description are KEGG's general ones. This genome's genes are matched to them by orthology.
Class: Pathway map

## Pentose phosphate pathway (Pentose phosphate cycle) (module M00004, complete in this genome)
Step 1: beta-D-Glucose 6-phosphate <=> D-Glucono-1,5-lactone 6-phosphate. beta-D-Glucose 6-phosphate + NADP+ <=> D-Glucono-1,5-lactone 6-phosphate + NADPH + H+ (R02736, EC 1.1.1.363, 1.1.1.49). Catalysed by glucose-6-phosphate 1-dehydrogenase: zwf (NCTC11432_01119). Alternatively: beta-D-Glucose 6-phosphate + NAD+ <=> D-Glucono-1,5-lactone 6-phosphate + NADH + H+ (R10907, EC 1.1.1.363). Catalysed by glucose-6-phosphate 1-dehydrogenase: zwf.
Step 2: D-Glucono-1,5-lactone 6-phosphate <=> 6-Phospho-D-gluconate. D-Glucono-1,5-lactone 6-phosphate + H2O <=> 6-Phospho-D-gluconate (R02035, EC 3.1.1.31). Catalysed by 6-phosphogluconolactonase: pgl (NCTC11432_01118).
Step 3: 6-Phospho-D-gluconate <=> D-Ribulose 5-phosphate. 6-Phospho-D-gluconate + NADP+ <=> D-Ribulose 5-phosphate + CO2 + NADPH + H+ (R01528, EC 1.1.1.44). Catalysed by 6-phosphogluconate dehydrogenase: yqjI (NCTC11432_01120). Alternatively: 6-Phospho-D-gluconate + NAD+ <=> D-Ribulose 5-phosphate + CO2 + NADH + H+ (R10221, EC 1.1.1.343). Catalysed by 6-phosphogluconate dehydrogenase: yqjI.
Step 4: D-Ribulose 5-phosphate <=> D-Xylulose 5-phosphate (R01529, EC 5.1.3.1). Catalysed by ribulose-phosphate 3-epimerase: rpe (NCTC11432_00287).
Step 5: From the product of step 3: D-Ribulose 5-phosphate <=> D-Ribose 5-phosphate. D-Ribose 5-phosphate <=> D-Ribulose 5-phosphate (R01056, EC 5.3.1.6). Catalysed by ribose 5-phosphate isomerase B: rpiB (NCTC11432_03304).
Step 6: D-Ribose 5-phosphate + D-Xylulose 5-phosphate <=> Sedoheptulose 7-phosphate + D-Glyceraldehyde 3-phosphate. Sedoheptulose 7-phosphate + D-Glyceraldehyde 3-phosphate <=> D-Ribose 5-phosphate + D-Xylulose 5-phosphate (R01641, EC 2.2.1.1). Catalysed by transketolase: dxs (NCTC11432_04394), tktB (NCTC11432_04395).
Step 7: Sedoheptulose 7-phosphate + D-Glyceraldehyde 3-phosphate <=> D-Erythrose 4-phosphate + D-Fructose 6-phosphate (R08575, EC 2.2.1.2). Catalysed by transaldolase: tal (NCTC11432_01048).
Step 8: D-Erythrose 4-phosphate + D-Xylulose 5-phosphate <=> D-Fructose 6-phosphate + D-Glyceraldehyde 3-phosphate. D-Fructose 6-phosphate + D-Glyceraldehyde 3-phosphate <=> D-Erythrose 4-phosphate + D-Xylulose 5-phosphate (R01067, EC 2.2.1.1). Catalysed by transketolase: dxs, tktB.
Step 9: D-Fructose 6-phosphate <=> alpha-D-Glucose 6-phosphate. alpha-D-Glucose 6-phosphate <=> D-Fructose 6-phosphate (R13199, EC 5.3.1.9). Catalysed by glucose-6-phosphate isomerase: pgi (NCTC11432_03066).
Step 10: alpha-D-Glucose 6-phosphate <=> beta-D-Glucose 6-phosphate (R02739, EC 5.3.1.9). Catalysed by glucose-6-phosphate isomerase: pgi.

## CAM (Crassulacean acid metabolism), dark (module M00168, complete in this genome)
Step 1: Phosphoenolpyruvate + CO2 <=> Oxaloacetate. Orthophosphate + Oxaloacetate <=> H2O + Phosphoenolpyruvate + CO2 (R00345, EC 4.1.1.31). Catalysed by phosphoenolpyruvate carboxylase: ppc (NCTC11432_00046).
Step 2: Oxaloacetate <=> (S)-Malate. (S)-Malate + NAD+ <=> Oxaloacetate + NADH + H+ (R00342, EC 1.1.1.37). Catalysed by malate dehydrogenase: mdh (NCTC11432_02105).

## Reductive pentose phosphate cycle (Calvin cycle) (module M00165, partly present)
Step 1: CO2 + D-Ribulose 1,5-bisphosphate <=> 3-Phospho-D-glycerate. Reaction R00024. No gene is listed for this step.
Step 2: 3-Phospho-D-glycerate <=> 3-Phospho-D-glyceroyl phosphate. ATP + 3-Phospho-D-glycerate <=> ADP + 3-Phospho-D-glyceroyl phosphate (R01512, EC 2.7.2.3). Catalysed by phosphoglycerate kinase: pgk (NCTC11432_03305).
Step 3: 3-Phospho-D-glyceroyl phosphate <=> D-Glyceraldehyde 3-phosphate. D-Glyceraldehyde 3-phosphate + Orthophosphate + NAD+ <=> 3-Phospho-D-glyceroyl phosphate + NADH + H+ (R01061, EC 1.2.1.12). Catalysed by glyceraldehyde 3-phosphate dehydrogenase (phosphorylating): gapA (NCTC11432_02586).
Step 4: D-Glyceraldehyde 3-phosphate <=> Glycerone phosphate (R01015, EC 5.3.1.1). Catalysed by triosephosphate isomerase (TIM): tpiA (NCTC11432_05094).
Step 5: D-Glyceraldehyde 3-phosphate + Glycerone phosphate <=> D-Fructose 1,6-bisphosphate. D-Fructose 1,6-bisphosphate <=> Glycerone phosphate + D-Glyceraldehyde 3-phosphate (R01068, EC 4.1.2.13). Catalysed by fructose-bisphosphate aldolase, class II: fbaA (NCTC11432_03367).
Step 6: D-Fructose 1,6-bisphosphate <=> D-Fructose 6-phosphate. D-Fructose 1,6-bisphosphate + H2O <=> D-Fructose 6-phosphate + Orthophosphate (R00762, EC 3.1.3.11). Catalysed by fructose-1,6-bisphosphatase I: fbp (NCTC11432_02007).
Step 7: D-Fructose 6-phosphate + D-Glyceraldehyde 3-phosphate <=> D-Erythrose 4-phosphate + D-Xylulose 5-phosphate. Reaction R01067 (dxs, tktB), as in step 8 of module M00004.
Step 8: D-Erythrose 4-phosphate + Glycerone phosphate <=> Sedoheptulose 1,7-bisphosphate. Sedoheptulose 1,7-bisphosphate <=> Glycerone phosphate + D-Erythrose 4-phosphate (R01829, EC 4.1.2.13). Catalysed by fructose-bisphosphate aldolase, class II: fbaA.
Step 9: From the product of step 7: D-Erythrose 4-phosphate + D-Fructose 6-phosphate <=> Sedoheptulose 7-phosphate + D-Glyceraldehyde 3-phosphate. Reaction R08575 (tal), as in step 7 of module M00004.
Step 10: From the product of step 8: Sedoheptulose 1,7-bisphosphate <=> Sedoheptulose 7-phosphate. Reaction R01845. No gene is listed for this step.
Step 11: Sedoheptulose 7-phosphate + D-Glyceraldehyde 3-phosphate <=> D-Ribose 5-phosphate + D-Xylulose 5-phosphate. Reaction R01641 (dxs, tktB), as in step 6 of module M00004.
Step 12: D-Ribose 5-phosphate <=> D-Ribulose 5-phosphate. Reaction R01056 (rpiB), as in step 5 of module M00004.
Step 13: From the product of step 11: D-Xylulose 5-phosphate <=> D-Ribulose 5-phosphate. Reaction R01529 (rpe), as in step 4 of module M00004.
Step 14: D-Ribulose 5-phosphate <=> D-Ribulose 1,5-bisphosphate. Reaction R01523. No gene is listed for this step.

## Reductive citrate cycle (Arnon-Buchanan cycle) (module M00173, partly present)
Step 1: Acetyl-CoA <=> Pyruvate. Reaction R01196 or R10866. No gene is listed for this step.
Step 2: Pyruvate <=> Phosphoenolpyruvate. Reaction R00199 or R00206. No gene is listed for this step.
Step 3: Phosphoenolpyruvate <=> Oxaloacetate. Reaction R00345 (ppc), as in step 1 of module M00168.
Step 4: Oxaloacetate <=> (S)-Malate. Reaction R00342 (mdh), as in step 2 of module M00168.
Step 5: (S)-Malate <=> Fumarate. (S)-Malate <=> Fumarate + H2O (R01082, EC 4.2.1.2). Catalysed by fumarate hydratase, class I: fumA (NCTC11432_03094); fumarate hydratase, class II: fumC (NCTC11432_03095).
Step 6: Fumarate <=> Succinate. Quinone + Succinate <=> Hydroquinone + Fumarate (R02164, EC 1.3.5.1). Catalysed by succinate dehydrogenase flavoprotein subunit: frdA_1 (NCTC11432_02112), frdA_2 (NCTC11432_02790); succinate dehydrogenase iron-sulfur subunit: frdB_1 (NCTC11432_02113), frdB_2 (NCTC11432_02789); succinate dehydrogenase cytochrome b subunit: NCTC11432_02111, NCTC11432_02791.
Step 7: Succinate <=> Succinyl-CoA. ATP + Succinate + CoA <=> ADP + Orthophosphate + Succinyl-CoA (R00405, EC 6.2.1.5). Catalysed by succinyl-CoA synthetase alpha subunit: sucD (NCTC11432_02285); succinyl-CoA synthetase beta subunit: sucC (NCTC11432_02575).
Step 8: Succinyl-CoA <=> 2-Oxoglutarate. Reaction R01197. No gene is listed for this step.
Step 9: 2-Oxoglutarate <=> Isocitrate. Isocitrate + NADP+ <=> 2-Oxoglutarate + CO2 + NADPH + H+ (R00267, EC 1.1.1.42). Catalysed by isocitrate dehydrogenase: icd (NCTC11432_01623).
Step 10: Isocitrate <=> cis-Aconitate. Isocitrate <=> cis-Aconitate + H2O (R01900, EC 4.2.1.3). Catalysed by aconitate hydratase 2 / 2-methylisocitrate dehydratase: acnB (NCTC11432_03017); aconitate hydratase A / 2-methylisocitrate dehydratase: acn (NCTC11432_03018).
Step 11: cis-Aconitate <=> Citrate. Citrate <=> cis-Aconitate + H2O (R01325, EC 4.2.1.3). Catalysed by aconitate hydratase 2 / 2-methylisocitrate dehydratase: acnB; aconitate hydratase A / 2-methylisocitrate dehydratase: acn.
Step 12: Citrate <=> (3S)-Citryl-CoA. Reaction R01322. No gene is listed for this step.
Step 13: (3S)-Citryl-CoA <=> Oxaloacetate + Acetyl-CoA. Reaction R00354. No gene is listed for this step.

## Phenylacetate degradation, phenylaxetate => acetyl-CoA/succinyl-CoA (module M00878, partly present)
Step 1: Phenylacetic acid <=> Phenylacetyl-CoA. ATP + Phenylacetic acid + CoA <=> AMP + Diphosphate + Phenylacetyl-CoA (R02539, EC 6.2.1.30). Catalysed by phenylacetate-CoA ligase: paaK_1 (NCTC11432_02983), paaK_2 (NCTC11432_03937).
Step 2: Phenylacetyl-CoA <=> 2-(1,2-Epoxy-1,2-dihydrophenyl)acetyl-CoA. Phenylacetyl-CoA + Oxygen + NADPH + H+ <=> 2-(1,2-Epoxy-1,2-dihydrophenyl)acetyl-CoA + H2O + NADP+ (R09838, EC 1.14.13.149). Catalysed by ring-1,2-phenylacetyl-CoA epoxidase subunit PaaA: paaA (NCTC11432_03939); ring-1,2-phenylacetyl-CoA epoxidase subunit PaaB: NCTC11432_03940; ring-1,2-phenylacetyl-CoA epoxidase subunit PaaC: paaC (NCTC11432_03941); ring-1,2-phenylacetyl-CoA epoxidase subunit PaaD: NCTC11432_03943; ring-1,2-phenylacetyl-CoA epoxidase subunit PaaE: hmp_1 (NCTC11432_00434), hmp_2 (NCTC11432_03938).
Step 3: 2-(1,2-Epoxy-1,2-dihydrophenyl)acetyl-CoA <=> 2-Oxepin-2(3H)-ylideneacetyl-CoA (R09837, EC 5.3.3.18). Catalysed by 2-(1,2-epoxy-1,2-dihydrophenyl)acetyl-CoA isomerase: echA8_2 (NCTC11432_03944).
Step 4: 2-Oxepin-2(3H)-ylideneacetyl-CoA <=> 3-Oxo-5,6-dehydrosuberyl-CoA semialdehyde. 2-Oxepin-2(3H)-ylideneacetyl-CoA + H2O <=> 3-Oxo-5,6-dehydrosuberyl-CoA semialdehyde (R09836, EC 3.3.2.12). Catalysed by oxepin-CoA hydrolase / 3-oxo-5,6-dehydrosuberyl-CoA semialdehyde dehydrogenase: boxD (NCTC11432_03955).
Step 5: 3-Oxo-5,6-dehydrosuberyl-CoA semialdehyde <=> 3-Oxo-5,6-dehydrosuberyl-CoA. 3-Oxo-5,6-dehydrosuberyl-CoA semialdehyde + NADP+ + H2O <=> 3-Oxo-5,6-dehydrosuberyl-CoA + NADPH + H+ (R09820, EC 1.2.1.91). Catalysed by oxepin-CoA hydrolase / 3-oxo-5,6-dehydrosuberyl-CoA semialdehyde dehydrogenase: boxD.
Step 6: 3-Oxo-5,6-dehydrosuberyl-CoA <=> 5-Carboxy-2-pentenoyl-CoA. 3-Oxo-5,6-dehydrosuberyl-CoA + CoA <=> 5-Carboxy-2-pentenoyl-CoA + Acetyl-CoA (R09839, EC 2.3.1.223). Catalysed by 2-(1,2-epoxy-1,2-dihydrophenyl)acetyl-CoA isomerase: echA8_2.
Step 7: 5-Carboxy-2-pentenoyl-CoA <=> (3S)-3-Hydroxyadipyl-CoA. Reaction R06942. No gene is listed for this step.
Step 8: (3S)-3-Hydroxyadipyl-CoA <=> 3-Oxoadipyl-CoA. (3S)-3-Hydroxyadipyl-CoA + NAD+ <=> 3-Oxoadipyl-CoA + NADH + H+ (R06941, EC 1.1.1.157, 1.1.1.35). Catalysed by 3-hydroxyacyl-CoA dehydrogenase: fadB2 (NCTC11432_02002); 3-hydroxybutyryl-CoA dehydrogenase: fadB2 (NCTC11432_02002), paaH_1 (NCTC11432_01330), paaH_2 (NCTC11432_01657), paaH_3 (NCTC11432_03946).
Step 9: 3-Oxoadipyl-CoA <=> Succinyl-CoA. Succinyl-CoA + Acetyl-CoA <=> CoA + 3-Oxoadipyl-CoA (R00829, EC 2.3.1.16, 2.3.1.174). Catalysed by acetyl-CoA acyltransferase: fadA (NCTC11432_00427); 3-oxoadipyl-CoA thiolase: pcaF (NCTC11432_03951).

## Methylcitrate cycle (module M00982, partly present)
Step 1: Oxaloacetate + Propanoyl-CoA <=> 2-Methylcitrate. Reaction R00931. No gene is listed for this step.
Step 2: 2-Methylcitrate <=> 2-Methyl-trans-aconitate. Reaction R11263. No gene is listed for this step.
Step 3: 2-Methyl-trans-aconitate <=> (Z)-But-2-ene-1,2,3-tricarboxylate. Reaction R11264. No gene is listed for this step.
Step 4: (Z)-But-2-ene-1,2,3-tricarboxylate <=> (2S,3R)-3-Hydroxybutane-1,2,3-tricarboxylate. (2S,3R)-3-Hydroxybutane-1,2,3-tricarboxylate <=> (Z)-But-2-ene-1,2,3-tricarboxylate + H2O (R04425, EC 4.2.1.99). Catalysed by aconitate hydratase 2 / 2-methylisocitrate dehydratase: acnB; aconitate hydratase A / 2-methylisocitrate dehydratase: acn.
Step 5: (2S,3R)-3-Hydroxybutane-1,2,3-tricarboxylate <=> Succinate. (2S,3R)-3-Hydroxybutane-1,2,3-tricarboxylate <=> Pyruvate + Succinate (R00409, EC 4.1.3.30). Catalysed by isocitrate/methylisocitrate lyase: aceA_1 (NCTC11432_01334), aceA_2 (NCTC11432_02452).
Step 6: Succinate <=> Fumarate. Reaction R02164 (frdA_1, frdA_2, frdB_1, frdB_2, NCTC11432_02111, NCTC11432_02791), as in step 6 of module M00173.
Step 7: Fumarate <=> (S)-Malate. Reaction R01082 (fumA, fumC), as in step 5 of module M00173.
Step 8: (S)-Malate <=> Oxaloacetate. Reaction R00342 (mdh), as in step 2 of module M00168. Alternatively: (S)-Malate + Quinone <=> Oxaloacetate + Hydroquinone (R00361, EC 1.1.5.4). Catalysed by malate dehydrogenase (quinone): mqo1 (NCTC11432_04205).

## Semi-phosphorylative Entner-Doudoroff pathway, gluconate => glycerate-3P (module M00308, partly present)
Step 1: D-Gluconic acid <=> 2-Dehydro-3-deoxy-D-gluconate. Reaction R01538. No gene is listed for this step.
Step 2: 2-Dehydro-3-deoxy-D-gluconate <=> 2-Dehydro-3-deoxy-6-phospho-D-gluconate. ATP + 2-Dehydro-3-deoxy-D-gluconate <=> ADP + 2-Dehydro-3-deoxy-6-phospho-D-gluconate (R01541, EC 2.7.1.45). Catalysed by 2-dehydro-3-deoxygluconokinase: NCTC11432_01208.
Step 3: 2-Dehydro-3-deoxy-6-phospho-D-gluconate <=> D-Glyceraldehyde 3-phosphate + Pyruvate (R05605, EC 4.1.2.14). Catalysed by 2-dehydro-3-deoxyphosphogluconate aldolase / (4S)-4-hydroxy-2-oxoglutarate aldolase: eda (NCTC11432_01207).
Step 4: D-Glyceraldehyde 3-phosphate <=> 3-Phospho-D-glyceroyl phosphate. Reaction R01061 (gapA), as in step 3 of module M00165.
Step 5: 3-Phospho-D-glyceroyl phosphate <=> 3-Phospho-D-glycerate. Reaction R01512 (pgk), as in step 2 of module M00165.

## Assimilatory sulfate reduction, sulfate => H2S (module M00176, partly present)
Step 1: Sulfate <=> Adenylyl sulfate. ATP + Sulfate <=> Diphosphate + Adenylyl sulfate (R00529, EC 2.7.7.4). Catalysed by sulfate adenylyltransferase subunit 1: cysNC (NCTC11432_00796); sulfate adenylyltransferase subunit 2: cysD (NCTC11432_00795).
Step 2: Adenylyl sulfate <=> 3'-Phosphoadenylyl sulfate. Reaction R00509. No gene is listed for this step.
Step 3: 3'-Phosphoadenylyl sulfate <=> Sulfite. Thioredoxin + 3'-Phosphoadenylyl sulfate <=> Thioredoxin disulfide + Sulfite + Adenosine 3',5'-bisphosphate (R02021, EC 1.8.4.8). Catalysed by phosphoadenosine phosphosulfate reductase: cysH (NCTC11432_00794).
Step 4: Sulfite <=> Hydrogen sulfide. Hydrogen sulfide + 3 NADP+ + 3 H2O <=> Sulfite + 3 NADPH + 3 H+ (R00858, EC 1.8.1.2). Catalysed by sulfite reductase (NADPH) flavoprotein alpha-component: cysJ (NCTC11432_00800); sulfite reductase (NADPH) hemoprotein beta-component: cysI (NCTC11432_00801).

## Further reactions
- Acetyl-CoA <=> Malonyl-CoA. ATP + Acetyl-CoA + HCO3- <=> ADP + Orthophosphate + Malonyl-CoA (R00742, EC 6.4.1.2). Catalysed by acetyl-CoA carboxylase, biotin carboxylase subunit: accC (NCTC11432_02853); acetyl-CoA carboxylase carboxyl transferase subunit alpha: accA (NCTC11432_02870); acetyl-CoA carboxylase carboxyl transferase subunit beta: accD (NCTC11432_03366); acetyl-CoA carboxylase biotin carboxyl carrier protein: accB (NCTC11432_02852).
- Propenoyl-CoA <=> Propanoyl-CoA. Propanoyl-CoA + NADP+ <=> Propenoyl-CoA + NADPH + H+ (R00919, EC 1.3.1.-). Catalysed by acrylyl-CoA reductase (NADPH): yhdH (NCTC11432_01311).
- (S)-Methylmalonyl-CoA <=> (R)-Methylmalonyl-CoA. (R)-Methylmalonyl-CoA <=> (S)-Methylmalonyl-CoA (R02765, EC 5.1.99.1). Catalysed by methylmalonyl-CoA/ethylmalonyl-CoA epimerase: NCTC11432_04087.
- (R)-Methylmalonyl-CoA <=> Succinyl-CoA (R00833, EC 5.4.99.2). Catalysed by methylmalonyl-CoA mutase: mutB_1 (NCTC11432_00946), mutB_2 (NCTC11432_03085).
- (S)-3-Hydroxybutanoyl-CoA <=> Acetoacetyl-CoA. (S)-3-Hydroxybutanoyl-CoA + NAD+ <=> Acetoacetyl-CoA + NADH + H+ (R01975, EC 1.1.1.35). Catalysed by 3-hydroxyacyl-CoA dehydrogenase: fadB2; 3-hydroxyacyl-CoA dehydrogenase: NCTC11432_00428.
- Acetoacetyl-CoA <=> Acetyl-CoA. 2 Acetyl-CoA <=> CoA + Acetoacetyl-CoA (R00238, EC 2.3.1.16, 2.3.1.9). Catalysed by acetyl-CoA C-acetyltransferase: thlA_1 (NCTC11432_00391), thlA_2 (NCTC11432_00932), fadI (NCTC11432_03557); acetyl-CoA acyltransferase: fadA.
- 2-Hydroxymuconate <=> gamma-Oxalocrotonate (R03966, EC 5.3.2.6). Catalysed by 4-oxalocrotonate tautomerase: NCTC11432_01579.
- 2-Hydroxy-5-methyl-cis,cis-muconate <=> 2-Oxo-5-methyl-cis-muconate (R05389, EC 5.3.2.6). Catalysed by 4-oxalocrotonate tautomerase: NCTC11432_01579.
- (2S)-Ethylmalonyl-CoA <=> (2R)-Ethylmalonyl-CoA (R09979, EC 5.1.99.1). Catalysed by methylmalonyl-CoA/ethylmalonyl-CoA epimerase: NCTC11432_04087.
- Oxaloacetate + Acetyl-CoA <=> Citrate. Citrate + CoA <=> Acetyl-CoA + H2O + Oxaloacetate (R00351, EC 2.3.3.1). Catalysed by citrate synthase: gltA2 (NCTC11432_03819).
- Isocitrate <=> Oxalosuccinate. Isocitrate + NADP+ <=> Oxalosuccinate + NADPH + H+ (R01899, EC 1.1.1.42). Catalysed by isocitrate dehydrogenase: icd.
- Oxalosuccinate <=> 2-Oxoglutarate. Oxalosuccinate <=> 2-Oxoglutarate + CO2 (R00268, EC 1.1.1.42). Catalysed by isocitrate dehydrogenase: icd.
- 2-Oxoglutarate <=> L-Glutamate. L-Glutamate + NADP+ + H2O <=> 2-Oxoglutarate + Ammonia + NADPH + H+ (R00248, EC 1.4.1.13, 1.4.1.4). Catalysed by glutamate dehydrogenase (NADP+): gdh (NCTC11432_03455); glutamate synthase (NADPH) large chain: gltB_2 (NCTC11432_05274); glutamate synthase (NADPH) small chain: gltD (NCTC11432_05275).
- 5-Oxopentanoate <=> Glutarate. 5-Oxopentanoate + NAD+ + H2O <=> Glutarate + NADH + H+ (R02401, EC 1.2.1.20). Catalysed by succinate-semialdehyde dehydrogenase / glutarate-semialdehyde dehydrogenase: sad (NCTC11432_02775).
- (S)-2-Hydroxyglutarate <=> 2-Oxoglutarate. (S)-2-Hydroxyglutarate + Quinone <=> 2-Oxoglutarate + Hydroquinone (R12217, EC 1.1.5.13). Catalysed by (S)-2-hydroxyglutarate dehydrogenase: lhgO_1 (NCTC11432_02324).
- Glutaryl-CoA <=> Crotonoyl-CoA. Glutaryl-CoA + Electron-transferring flavoprotein <=> Crotonoyl-CoA + Reduced electron-transferring flavoprotein + CO2 (R02488, EC 1.3.8.6). Catalysed by glutaryl-CoA dehydrogenase: NCTC11432_00321, NCTC11432_03062.
- L-2-Aminoadipate 6-semialdehyde <=> L-2-Aminoadipate (R13037). Catalysed by L-aminoadipate-semialdehyde dehydrogenase: aldHT (NCTC11432_00460).
- Glycine <=> L-Serine. 5,10-Methylenetetrahydrofolate + Glycine + H2O <=> Tetrahydrofolate + L-Serine (R00945, EC 2.1.2.1). Catalysed by glycine hydroxymethyltransferase: glyA (NCTC11432_02331).
- Hydroxypyruvate <=> D-Glycerate. D-Glycerate + NAD+ <=> Hydroxypyruvate + NADH + H+ (R01388, EC 1.1.1.26). Catalysed by glyoxylate reductase: ghrB (NCTC11432_01649).
- 2-Phospho-D-glycerate <=> Phosphoenolpyruvate. 2-Phospho-D-glycerate <=> Phosphoenolpyruvate + H2O (R00658, EC 4.2.1.11). Catalysed by enolase 1/2/3: eno_1 (NCTC11432_03818), eno_2 (NCTC11432_04597).
- 2-Hydroxy-6-ketononatrienedioate <=> 2-Hydroxy-2,4-pentadienoate. 2-Hydroxy-6-ketononatrienedioate + H2O <=> 2-Hydroxy-2,4-pentadienoate + Fumarate (R06789, EC 3.7.1.14). Catalysed by 2-hydroxy-6-oxonona-2,4-dienedioate hydrolase: hsaD_2 (NCTC11432_03205).
- Coenzyme M 7-mercaptoheptanoylthreonine-phosphate heterodisulfide <=> Coenzyme B + Coenzyme M. Coenzyme M 7-mercaptoheptanoylthreonine-phosphate heterodisulfide + Dihydromethanophenazine <=> Coenzyme B + Coenzyme M + Methanophenazine (R04540, EC 1.8.98.1). Catalysed by heterodisulfide reductase subunit D: NCTC11432_03055.
- Acetate <=> Acetyl-CoA. ATP + Acetate + CoA <=> AMP + Diphosphate + Acetyl-CoA (R00235, EC 6.2.1.1). Catalysed by acetyl-CoA synthetase: acsA_1 (NCTC11432_00078).
- 10-Formyltetrahydrofolate <=> 5,10-Methenyltetrahydrofolate. 5,10-Methenyltetrahydrofolate + H2O <=> 10-Formyltetrahydrofolate + H+ (R01655, EC 3.5.4.9). Catalysed by methylenetetrahydrofolate dehydrogenase (NADP+) / methenyltetrahydrofolate cyclohydrolase: folD (NCTC11432_03067).
- 5,10-Methenyltetrahydrofolate <=> 5,10-Methylenetetrahydrofolate. 5,10-Methylenetetrahydrofolate + NADP+ <=> 5,10-Methenyltetrahydrofolate + NADPH (R01220, EC 1.5.1.5). Catalysed by methylenetetrahydrofolate dehydrogenase (NADP+) / methenyltetrahydrofolate cyclohydrolase: folD.
- 5,10-Methylenetetrahydrofolate <=> 5-Methyltetrahydrofolate. 5-Methyltetrahydrofolate + NAD+ <=> 5,10-Methylenetetrahydrofolate + NADH + H+ (R07168, EC 1.5.1.54). Catalysed by methylenetetrahydrofolate reductase (NADH): metF (NCTC11432_03871).
- L-Lysine <=> Cadaverine. L-Lysine <=> Cadaverine + CO2 (R00462, EC 4.1.1.18). Catalysed by lysine decarboxylase: ddc_1 (NCTC11432_00671).
- (2R)-3-Sulfolactate <=> 3-Sulfopyruvate. (2R)-3-Sulfolactate + NAD+ <=> 3-Sulfopyruvate + NADH + H+ (R07136, EC 1.1.1.37). Catalysed by malate dehydrogenase: mdh.
- L-Aspartate <=> 4-Phospho-L-aspartate. ATP + L-Aspartate <=> ADP + 4-Phospho-L-aspartate (R00480, EC 2.7.2.4). Catalysed by aspartate kinase: lysC_1 (NCTC11432_00541), lysC_2 (NCTC11432_02008); bifunctional aspartokinase / homoserine dehydrogenase 1: thrA_1 (NCTC11432_02534), thrA_2 (NCTC11432_03865).
- 4-Phospho-L-aspartate <=> L-Aspartate 4-semialdehyde. L-Aspartate 4-semialdehyde + Orthophosphate + NADP+ <=> 4-Phospho-L-aspartate + NADPH + H+ (R02291, EC 1.2.1.11). Catalysed by aspartate-semialdehyde dehydrogenase: asd (NCTC11432_03618).
- 5-Carboxymethyl-2-hydroxymuconate <=> 5-Carboxy-2-oxohept-3-enedioate (R04379, EC 5.3.3.10). Catalysed by 5-carboxymethyl-2-hydroxymuconate isomerase: hpcD (NCTC11432_02674).
- L-Ribulose 5-phosphate <=> D-Xylulose 5-phosphate (R05850, EC 5.1.3.4). Catalysed by L-ribulose-5-phosphate 4-epimerase: ulaF (NCTC11432_01190).
- D-Galacturonate <=> D-Tagaturonate (R01983, EC 5.3.1.12). Catalysed by glucuronate isomerase: uxaC (NCTC11432_01209).
- D-Fructose 6-phosphate <=> D-Fructose 1,6-bisphosphate. ATP + D-Fructose 6-phosphate <=> ADP + D-Fructose 1,6-bisphosphate (R00756, EC 2.7.1.11). Catalysed by 6-phosphofructokinase 1: pfkA (NCTC11432_02585); 6-phosphofructokinase 2: pfkB (NCTC11432_00506).
- Oxaloacetate <=> Phosphoenolpyruvate. ATP + Oxaloacetate <=> ADP + Phosphoenolpyruvate + CO2 (R00341, EC 4.1.1.49). Catalysed by phosphoenolpyruvate carboxykinase (ATP): pckA (NCTC11432_03696).
